Pyrimidine catabolism in Helicobacter pylori NQ1707
Subsystem of AGORA2 Helicobacter pylori NQ1707, a genome-scale metabolic model of Helicobacter pylori NQ1707, version 2.01. It holds 7 reactions and 6 genes.
Reactions are grouped by the subsystem they have in other AGORA2 strains.

1. ATP:2-deoxy-5-hydroxymethylcytidine-5-diphosphate phosphotransferase
   2-Deoxy-5-hydroxymethylcytidine-5-diphosphate + ATP ⇌ 2-Deoxy-5-hydroxymethylcytidine-5-triphosphate + ADP  (cytoplasm)
   Genes: WP_000813749.1

2. Cytidine Deaminase, EC 3.5.4.5
   Cytidine + H2O + H+ → Ammonium + Uridine  (cytoplasm)
   Genes: HPNQ1707_RS04085

3. Deoxycytidine Deaminase, EC 3.5.4.5
   Deoxycytidine + H2O + H+ → Deoxyuridine + Ammonium  (cytoplasm)
   Genes: HPNQ1707_RS04085

4. DUTP Diphosphatase, EC 3.6.1.-, 3.6.1.23, 3.6.1.9
   dUTP + H2O → dUMP + H+ + Diphosphate  (cytoplasm)
   Genes: HPNQ1707_RS07105 or WP_000694130.1

5. 5-Nucleotidase (dUMP), EC 3.1.3.5, 3.1.3.89
   dUMP + H2O → Deoxyuridine + phosphate  (cytoplasm)
   Genes: HPNQ1707_RS00030

6. 5, 6-Dihydrouracil:NAD+ Oxidoreductase, EC 1.3.1.1
   5,6-dihydrouracil + NAD+ → H+ + NADH + uracil  (cytoplasm)
   Genes: WP_000643546.1

7. 5, 6-Dihydrothymine:NAD+ Oxidoreductase, EC 1.3.1.1
   H+ + NADH + Thymine → 5,6-dihydrothymine + NAD+  (cytoplasm)
   Genes: WP_000643546.1

Genes: WP_000813749.1, HPNQ1707_RS04085, HPNQ1707_RS07105, WP_000694130.1, HPNQ1707_RS00030, WP_000643546.1